TBhypo3463 (celawson87/reverseEcology): Riboflavin metabolism
Organism: an organism or community that the file does not name
8 reactions and 5 genes.
The model file names no subsystems; reactions are grouped by the subsystem or pathway that their identifiers have in BiGG, VMH, KEGG or MetaCyc, so a group may be only a fragment of its pathway.

- NADP + 5-Amino-6--5-phosphoribitylaminouracil <=> NADPH + H+ + 5-Amino-6--5-phosphoribosylaminouracil in the cytosol. 5-amino-6-(5-phosphoribitylamino)uracil:NADP+ 1'-oxidoreductase (EC 1.1.1.193), encoded by TBhypo3463_CDS_2228.
- 3 H2O + GTP => PPi + Formate + H+ + 2,5-Diamino-6-(5'-phosphoribosylamino)-4-pyrimidineone in the cytosol. GTP 7,8-8,9-dihydrolase (pyrophosphate-forming) (EC 3.5.4.25), encoded by TBhypo3463_CDS_2230.
- H2O + H+ + 2,5-Diamino-6-(5'-phosphoribosylamino)-4-pyrimidineone => NH3 + 5-Amino-6--5-phosphoribosylaminouracil in the cytosol. 2,5-Diamino-6-hydroxy-4-(5-phosphoribosylamino)-pyrimidine (EC 3.5.4.26), encoded by TBhypo3463_CDS_2228 and TBhypo3463_CDS_2228.
- D-Ribulose5-phosphate => Formate + H+ + 3-4-dihydroxy-2-butanone4-phosphate in the cytosol. 3,4-Dihydroxy-2-butanone 4-phosphate synthase (EC 4.1.99.12), encoded by TBhypo3463_CDS_2230 and TBhypo3463_CDS_2230.
- 4--1-D-Ribitylamino-5-aminouracil + 3-4-dihydroxy-2-butanone4-phosphate <=> 2 H2O + Phosphate + H+ + 6-7-Dimethyl-8--1-D-ribityllumazine in the cytosol. 6,7-Dimethyl-8-(1-D-ribityl)lumazine:6,7-dimethyl-8-(1-D-ribityl) (EC 2.5.1.78), encoded by TBhypo3463_CDS_2231.
- 2 6-7-Dimethyl-8--1-D-ribityllumazine => Riboflavin + 4--1-D-Ribitylamino-5-aminouracil in the cytosol. 6,7-Dimethyl-8-(1-D-ribityl)lumazine:6,7-dimethyl-8-(1-D-ribityl) (EC 2.5.1.9), encoded by TBhypo3463_CDS_2229.
- ATP + Riboflavin <=> ADP + FMN in the cytosol. ATP:riboflavin 5'-phosphotransferase (EC 2.7.1.26), encoded by TBhypo3463_CDS_1550 and TBhypo3463_CDS_1550.
- ATP + FMN => PPi + FAD in the cytosol. ATP:FMN adenylyltransferase (EC 2.7.7.2), encoded by TBhypo3463_CDS_1550 and TBhypo3463_CDS_1550.